One subsystem of AGORA 1.03 Clostridium sp. L2-50, a genome-scale metabolic model of Clostridium sp. L2-50: 13 reactions and 11 genes.

- L-Arogenate + proton -> carbon dioxide + Water + L-phenylalanine in the cytosol. L-Arogenate hydro-lyase (EC 4.2.1.51, 4.2.1.91), no gene assigned.
- 2-Oxoglutarate + L-phenylalanine <-> L-glutamate(1-) + keto-phenylpyruvate in the cytosol. Phenylalanine Transaminase (EC 2.6.1.1, 2.6.1.5, 2.6.1.57), encoded by 411489.7.peg.1361.
- D-Erythrose 4-phosphate + Water + Phosphoenolpyruvate -> 2-Dehydro-3-deoxy-D-arabino-heptonate 7-phosphate + hydrogenphosphate in the cytosol. 3-deoxy-D-arabino-heptulosonate 7-phosphate synthetase (EC 2.5.1.54), encoded by 411489.7.peg.830.
- 2-Dehydro-3-deoxy-D-arabino-heptonate 7-phosphate -> 3-Dehydroquinate + hydrogenphosphate in the cytosol. 3-dehydroquinate synthase (EC 4.2.3.4), encoded by 411489.7.peg.1011.
- 3-Dehydroquinate -> 3-Dehydroshikimate + Water in the cytosol. 3-dehydroquinate dehydratase, irreversible (EC 4.2.1.10), encoded by 411489.7.peg.1445.
- 3-Dehydroshikimate + proton + Nicotinamide adenine dinucleotide phosphate - reduced <-> Nicotinamide adenine dinucleotide phosphate + Shikimate in the cytosol. shikimate dehydrogenase (EC 1.1.1.25, 1.1.1.282), encoded by 411489.7.peg.2569.
- ATP + Shikimate -> ADP + proton + Shikimate 5-phosphate in the cytosol. shikimate kinase (EC 2.7.1.71), encoded by 411489.7.peg.1135.
- Phosphoenolpyruvate + Shikimate 5-phosphate <-> 5-O-(1-Carboxyvinyl)-3-phosphoshikimate + hydrogenphosphate in the cytosol. 3-phosphoshikimate 1-carboxyvinyltransferase (EC 2.5.1.19), encoded by 411489.7.peg.1117.
- 5-O-(1-Carboxyvinyl)-3-phosphoshikimate -> chorismate + hydrogenphosphate in the cytosol. chorismate synthase (EC 4.2.3.5), encoded by 411489.7.peg.696.
- chorismate -> Prephenate in the cytosol. chorismate mutase (EC 5.4.99.5), encoded by 411489.7.peg.1325.
- L-Arogenate + Oxaloacetate <-> L-aspartate(1-) + Prephenate in the cytosol. L-arogenate:2-oxoglutarate aminotransferase, encoded by 411489.7.peg.2056.
- proton + Prephenate -> carbon dioxide + Water + keto-phenylpyruvate in the cytosol. prephenate dehydratase (EC 4.2.1.51, 4.2.1.91), encoded by 411489.7.peg.1325.
- 4-Hydroxy-2-oxopentanoate -> acetaldehyde + pyruvate in the cytosol. 4-hydroxy-2-oxopentanoate aldolase (EC 4.1.2, 4.1.2.n4, 4.1.3.39), encoded by 411489.7.peg.247.

Subsystem: Phenylalanine metabolism